One subsystem of AGORA2 Staphylococcus epidermidis NIHLM018, a genome-scale metabolic model of Staphylococcus epidermidis NIHLM018, version 2.01: 12 reactions and 14 genes.

- D-Erythrose 4-phosphate + Water + Phosphoenolpyruvate => 2-Dehydro-3-deoxy-D-arabino-heptonate 7-phosphate + hydrogenphosphate in the cytosol. 3-deoxy-D-arabino-heptulosonate 7-phosphate synthetase (EC 4.1.2.15), encoded by unknown genes and HMPREF9979_RS08605.
- 2-Dehydro-3-deoxy-D-arabino-heptonate 7-phosphate => 3-Dehydroquinate + hydrogenphosphate in the cytosol. 3-dehydroquinate synthase (EC 4.2.3.4), encoded by HMPREF9979_RS09215 or aroB [WP_001831320.1].
- 3-Dehydroquinate => 3-Dehydroshikimate + Water in the cytosol. 3-dehydroquinate dehydratase, irreversible (EC 4.2.1.10), encoded by HMPREF9979_RS01920.
- 3-Dehydroshikimate + proton + Nicotinamide adenine dinucleotide phosphate - reduced <=> Nicotinamide adenine dinucleotide phosphate + Shikimate in the cytosol. shikimate dehydrogenase (EC 1.1.1.25), encoded by HMPREF9979_RS05640 or aroE [WP_001831091.1].
- ATP + Shikimate => ADP + proton + Shikimate 5-phosphate in the cytosol. shikimate kinase (EC 2.7.1.71), encoded by 979215.3.564_1.peg.
- Phosphoenolpyruvate + Shikimate 5-phosphate <=> 5-O-(1-Carboxyvinyl)-3-phosphoshikimate + hydrogenphosphate in the cytosol. 3-phosphoshikimate 1-carboxyvinyltransferase (EC 2.5.1.19), encoded by 979215.3.498_6.peg.
- 5-O-(1-Carboxyvinyl)-3-phosphoshikimate => chorismate + hydrogenphosphate in the cytosol. chorismate synthase (EC 4.2.3.5), encoded by 979215.3.500.peg.
- chorismate => Prephenate in the cytosol. chorismate mutase (EC 5.4.99.5), encoded by 979215.3.387_10.peg or 979215.3.621_10.peg.
- L-Arogenate + Oxaloacetate <=> L-aspartate + Prephenate in the cytosol. L-arogenate:2-oxoglutarate aminotransferase (EC 2.6.1.57), encoded by 979215.3.1431_21.peg.
- proton + Prephenate => Carbon dioxide + Water + keto-phenylpyruvate in the cytosol. prephenate dehydratase (EC 4.2.1.51), encoded by 979215.3.1412_13.peg.
- 2-Oxoglutarate + D-Phenylalanine <=> D-Glutamate + keto-phenylpyruvate in the cytosol. D-Phenylalanine:2-oxoglutarate aminotransferase, encoded by dat [WP_001830829.1].
- 2-Oxoglutarate + L-phenylalanine <=> L-glutamate + keto-phenylpyruvate in the cytosol. Phenylalanine Transaminase (EC 2.6.1.1, 2.6.1.42, 2.6.1.5, 2.6.1.57, 2.6.1.58, 2.6.1.9), encoded by 979215.3.1431_21.peg.

Genes: 979215.3.387_10.peg, 979215.3.621_10.peg, 979215.3.500.peg, HMPREF9979_RS08605, HMPREF9979_RS09215, aroB, HMPREF9979_RS01920, 979215.3.1431_21.peg, dat, 979215.3.1412_13.peg, 979215.3.498_6.peg, HMPREF9979_RS05640, aroE, 979215.3.564_1.peg

Subsystem: Phenylalanine metabolism